# Cardiolipin Biosynthesis CL(i-12:0/i-18:0/a-25:0/a-13:0)[rac] (SMP0523107, PW551050)

Organism: Mus musculus
Category: Metabolite Pathway / Metabolic
Propagated by homology from PW480877

## Description
Cardiolipin (CL) is an important component of the inner mitochondrial membrane where it constitutes about 20% of the total lipid composition. It is essential for the optimal function of numerous enzymes that are involved in mitochondrial energy metabolism (Wikipedia). Cardiolipin biosynthesis occurs mainly in the mitochondria, but there also exists an alternative synthesis route for CDP-diacylglycerol that takes place in the endoplasmic reticulum. This second route may supplement this pathway. All membrane-localized enzymes are coloured dark green in the image. First, dihydroxyacetone phosphate (or glycerone phosphate) from glycolysis is used by the cytosolic enzyme glycerol-3-phosphate dehydrogenase [NAD(+)] to synthesize sn-glycerol 3-phosphate. Second, the mitochondrial outer membrane enzyme glycerol-3-phosphate acyltransferase esterifies an acyl-group to the sn-1 position of sn-glycerol 3-phosphate to form 1-acyl-sn-glycerol 3-phosphate (lysophosphatidic acid or LPA). Third, the enzyme 1-acyl-sn-glycerol-3-phosphate acyltransferase converts LPA into phosphatidic acid (PA or 1,2-diacyl-sn-glycerol 3-phosphate) by esterifying an acyl-group to the sn-2 position of the glycerol backbone. PA is then transferred to the inner mitochondrial membrane to continue cardiolipin synthesis. Fourth, magnesium-dependent phosphatidate cytidylyltransferase catalyzes the conversion of PA into CDP-diacylglycerol. Fifth, CDP-diacylglycerol--glycerol-3-phosphate 3-phosphatidyltransferase synthesizes phosphatidylglycerophosphate (PGP). Sixth, phosphatidylglycerophosphatase and protein-tyrosine phosphatase dephosphorylates PGP to form phosphatidylglycerol (PG). Last, cardiolipin synthase catalyzes the synthesis of cardiolipin by transferring a phosphatidyl group from a second CDP-diacylglycerol to PG. It requires a divalent metal cation cofactor.

## Reactions among these elements
1. Dihydroxyacetone phosphate + NADH => Glycerol 3-phosphate + NAD; enzyme: Glycerol-3-phosphate dehydrogenase [NAD(+)], cytoplasmic (Gpd1)
2. Isododecanoyl-CoA + Glycerol 3-phosphate => Coenzyme A + LysoPA(i-12:0/0:0); enzyme: Glycerol-3-phosphate acyltransferase
3. LysoPA(i-12:0/0:0) + Isooctadecanoyl-CoA => PA(i-12:0/i-18:0) + Coenzyme A; enzyme: 1-Acyl-sn-glycerol-3-phosphate acyltransferase epsilon
4. Cytidine triphosphate + PA(i-12:0/i-18:0) => Pyrophosphate + CDP-DG(i-12:0/i-18:0); enzyme: Phosphatidate cytidylyltransferase 2
5. CDP-DG(i-12:0/i-18:0) + Glycerol 3-phosphate => PGP(i-12:0/i-18:0) + Cytidine monophosphate; enzyme: CDP-diacylglycerol--glycerol-3-phosphate 3-phosphatidyltransferase, mitochondrial

## Proteins
Glycerol-3-phosphate dehydrogenase [NAD(+)], cytoplasmic (Gpd1, P13707); Glycerol-3-phosphate dehydrogenase [NAD(+)], cytoplasmic (Gpd1, Q5DTS5); 1-Acyl-sn-glycerol-3-phosphate acyltransferase epsilon (Agpat5, Q9D1E8); 1-acyl-sn-glycerol-3-phosphate acyltransferase epsilon (Agpat5, Q8CGN6); Phosphatidate cytidylyltransferase 2 (Cds2, Q99L43); Phosphatidate cytidylyltransferase 2 (Cds2, Q6NSU1); CDP-diacylglycerol--glycerol-3-phosphate 3-phosphatidyltransferase, mitochondrial (Pgs1, Q8BHF7); CDP-diacylglycerol--glycerol-3-phosphate 3-phosphatidyltransferase, mitochondrial (Pgs1, Q8R4R7); Phosphatidylglycerophosphatase and protein-tyrosine phosphatase 1 (Ptpmt1, Q66GT5); Phosphatidylglycerophosphatase and protein-tyrosine phosphatase 1 (Ptpmt1, Q9D622); Glycerol-3-phosphate acyltransferase; Cardiolipin synthase

## Genes in the diagram
Gpam, Crls1

## Metabolites
CDP-DG(a-25:0/a-13:0); CDP-DG(i-12:0/i-18:0); Coenzyme A; Cytidine monophosphate; Cytidine triphosphate; Dihydroxyacetone phosphate; Glycerol 3-phosphate; Hydrogen Ion; Isododecanoyl-CoA; Isooctadecanoyl-CoA; LysoPA(i-12:0/0:0); NAD; NADH; PA(i-12:0/i-18:0); PG(16:0/16:0); PGP(i-12:0/i-18:0); Phosphate; Pyrophosphate; Water

## References
PMID 3027100, PMID 3755721, PMID 3015943, PMID 1721057, PMID 16682971, PMID 16141072